# Glycerophospholipid metabolism - Lactiplantibacillus plantarum ZJ316
KEGG pathway lpt00564
Organism: Lactiplantibacillus plantarum ZJ316 (Prokaryotes > Bacteria > Bacilli > Lactiplantibacillus)
Derived from the reference map by orthology, which does not show that the pathway is active here.
Class: Metabolism > Lipid metabolism

Reactions:
  Phosphatidate => CDP-diacylglycerol. CTP + Phosphatidate <=> Diphosphate + CDP-diacylglycerol (R01799, EC 2.7.7.41). Catalysed by phosphatidate cytidylyltransferase: cdsA (zj316_2008).
  1,2-Diacyl-sn-glycerol => Phosphatidate. ATP + 1,2-Diacyl-sn-glycerol <=> ADP + Phosphatidate (R02240, EC 2.7.1.107). Catalysed by diacylglycerol kinase (ATP): zj316_1179.
  sn-Glycero-3-phosphocholine => sn-Glycerol 3-phosphate + Choline. sn-Glycero-3-phosphocholine + H2O <=> Choline + sn-Glycerol 3-phosphate (R01030, EC 3.1.4.46). Catalysed by glycerophosphoryl diester phosphodiesterase: glpQ1 (zj316_1343), glpQ2 (zj316_1575), glpQ3 (zj316_2318), glpQ4 (zj316_2502).
  sn-Glycerol 3-phosphate <=> Glycerone phosphate. sn-Glycerol 3-phosphate + NAD+ <=> Glycerone phosphate + NADH + H+ (R00842, EC 1.1.1.94). Catalysed by glycerol-3-phosphate dehydrogenase (NAD(P)+): gpsA (zj316_0817).
  1-Acyl-sn-glycerol 3-phosphate => Phosphatidate. Phosphatidate + CoA <=> 1-Acyl-sn-glycerol 3-phosphate + Acyl-CoA (R02241, EC 2.3.1.51). Catalysed by 1-acyl-sn-glycerol-3-phosphate acyltransferase: plsC (zj316_2019).
  sn-Glycerol 3-phosphate <=> Glycerone phosphate. sn-Glycerol 3-phosphate + NADP+ <=> Glycerone phosphate + NADPH + H+ (R00844, EC 1.1.1.94). Catalysed by glycerol-3-phosphate dehydrogenase (NAD(P)+): gpsA.
  sn-Glycerol 3-phosphate <=> Glycerone phosphate. sn-Glycerol 3-phosphate + Oxygen <=> Glycerone phosphate + Hydrogen peroxide (R00846, EC 1.1.3.21). Catalysed by alpha-glycerophosphate oxidase: glpD (zj316_0562).
  sn-Glycerol 3-phosphate => CDP-glycerol. CTP + sn-Glycerol 3-phosphate <=> Diphosphate + CDP-glycerol (R00856, EC 2.7.7.39). Catalysed by glycerol-3-phosphate cytidylyltransferase: tagD2 (zj316_1214), tagD1 (zj316_0466), tagD2 (zj316_1275), tagD (zj316_2p11).
  sn-Glycerol 3-phosphate => 1-Acyl-sn-glycerol 3-phosphate. Acyl phosphate + sn-Glycerol 3-phosphate <=> 1-Acyl-sn-glycerol 3-phosphate + Orthophosphate (R12241, EC 2.3.1.275). Catalysed by acyl phosphate:glycerol-3-phosphate acyltransferase: plsY (zj316_1826).
  sn-Glycero-3-phosphoethanolamine => Ethanolamine + sn-Glycerol 3-phosphate. sn-Glycero-3-phosphoethanolamine + H2O <=> Ethanolamine + sn-Glycerol 3-phosphate (R01470, EC 3.1.4.46). Catalysed by glycerophosphoryl diester phosphodiesterase: glpQ1, glpQ2, glpQ3, glpQ4.
  CDP-diacylglycerol => Phosphatidylglycerophosphate. CDP-diacylglycerol + sn-Glycerol 3-phosphate <=> CMP + Phosphatidylglycerophosphate (R01801, EC 2.7.8.5). Catalysed by CDP-diacylglycerol---glycerol-3-phosphate 3-phosphatidyltransferase: pgsA (zj316_2282).
  Phosphatidylglycerol => Cardiolipin. 2 Phosphatidylglycerol <=> Cardiolipin + Glycerol (R07390, EC 2.7.8.-). Catalysed by cardiolipin synthase A/B: cls (zj316_3106).

Compounds on the reference map, across all species:
Acyl-CoA; L-Serine; Acetaldehyde; sn-Glycerol 3-phosphate; Glycerone phosphate; Choline; Phosphatidylcholine; Ethanolamine; CDP-diacylglycerol; CDP-choline; Phosphatidylglycerol; Ethanolamine phosphate; Phosphatidylethanolamine; Phosphatidate; CDP-glycerol; CDP-ethanolamine; Choline phosphate; sn-Glycerol 1-phosphate; 1,2-Diacyl-sn-glycerol; sn-Glycero-3-phosphocholine; 1-Acyl-sn-glycerol 3-phosphate; 1-Phosphatidyl-D-myo-inositol; N-Methylethanolamine phosphate; sn-Glycero-3-phosphoethanolamine; Phosphatidyl-N-methylethanolamine; Acetylcholine; Phosphatidylserine; Acylglycerone phosphate; 1-Acylglycerophosphoinositol; L-Serine-phosphoethanolamine; Phosphatidylglycerophosphate; 2-Acyl-sn-glycerol 3-phosphate; 1-Acyl-sn-glycero-3-phosphocholine; 2-Acyl-sn-glycero-3-phosphocholine; Phosphatidyl-N-dimethylethanolamine; 1-Acyl-sn-glycero-3-phosphoethanolamine; 3-(O-Geranylgeranyl)-sn-glycerol 1-phosphate; 2,3-Bis-(O-geranylgeranyl)-sn-glycerol 1-phosphate; 2-Acyl-sn-glycero-3-phosphoethanolamine; 2-Acyl-sn-glycero-3-phosphoserine; Aminoacyl-phosphatidylglycerol; Cardiolipin; Triethanolamine; Diethanolamine; Phosphodimethylethanolamine; CDP-2,3-bis-(O-geranylgeranyl)-sn-glycerol; 1-Acyl-sn-glycero-3-phosphoserine; 1-Acyl-sn-glycero-3-phosphoglycerol; Monolysocardiolipin; Diacylglycerylhomoserine; Diacylglyceryl-N,N,N-trimethylhomoserine; 2,3-Bis-(O-geranylgeranyl)-sn-glycero-1-phospho-L-serine; 2,3-Bis-(O-phytanyl)-sn-glycerol 1-phosphate; Heptaprenylglyceryl phosphate; Heptaprenylglycerol; Diacetylheptaprenylglycerol

Related pathways:
  Glycolysis / Gluconeogenesis; Glycine, serine and threonine metabolism; Glycerolipid metabolism; Inositol phosphate metabolism; Pyruvate metabolism
